Reactions with no subsystem in Komagataella phaffii GS115 (part 8 of 122)
Subsystem of modelPP_BGL (edkerk/pcSecYeastSpecies), a genome-scale metabolic model of Komagataella phaffii GS115. It holds 18080 reactions and 849 genes.

- PAS_chr1-1_0107_folding → PAS_chr1-1_0107_misfolding in the cytoplasm. PAS_chr1-1_0107 Misfolding, no gene assigned.
- PAS_chr1-1_0107_misfolding → PAS_chr1-1_0107_subunit in the cytoplasm. PAS_chr1-1_0107 Misfolding, no gene assigned.
- 594 H2O + 594 ATP + PAS_chr1-1_0107_subunit → 594 H+ + 594 Phosphate + 18 L-Glutamine + 35 L-Glutamate + 594 ADP + 8 L-Methionine + 36 L-Serine + 40 L-Alanine + 18 L-Aspartate + 52 Glycine + 21 L-Asparagine + 14 L-Arginine + 6 L-Tryptophan + 20 L-Phenylalanine + 33 L-Lysine + 17 L-Tyrosine + 18 L-Threonine + 5 L-Cysteine + 30 L-Leucine + 4 L-Histidine + 38 L-Valine + 16 L-Proline + 29 L-Isoleucine in the cytoplasm. r_PAS_chr1-1_0107_subunit_degradation, no gene assigned.
- 2850 H2O + 1425 ATP + 1425 GTP + 29 L-Tyrosyl-tRNA(Tyr) + 53 L-Alanyl-tRNA(Ala) + 36 L-Arginyl-tRNA(Arg) + 28 L-Asparaginyl-tRNA(Asn) + 9 L-Cysteinyl-tRNA(Cys) + 26 L-Glutaminyl-tRNA(Gln) + 47 Glycyl-tRNA(Gly) + 21 L-Histidyl-tRNA(His) + 33 L-Isoleucyl-tRNA(Ile) + 74 L-Leucyl-tRNA(Leu) + 41 L-Lysine-tRNA (Lys) + 8 L-Methionyl-tRNA (Met) + 22 L-Phenylalanyl-tRNA(Phe) + 30 L-Prolyl-tRNA(Pro) + 52 L-Seryl-tRNA(Ser) + 48 L-Threonyl-tRNA(Thr) + 10 L-Tryptophanyl-tRNA(Trp) + 60 L-Valyl-tRNA(Val) + 38 L-Aspartyl-tRNA(Asp) + 47 L-Glutamyl-tRNA(Glu) → 2850 H+ + 2850 Phosphate + 1425 ADP + 1425 GDP + 29 tRNA(Tyr) + 53 tRNA(Ala) + 36 tRNA(Arg) + 28 tRNA(Asn) + 9 tRNA(Cys) + 26 tRNA(Gln) + 47 tRNA(Gly) + 21 tRNA(His) + 33 tRNA(Ile) + 74 tRNA(Leu) + 41 tRNA(Lys) + 8 tRNA(Met) + 22 tRNA(Phe) + 30 tRNA(Pro) + 52 tRNA(Ser) + 48 tRNA(Thr) + 10 tRNA(Trp) + 60 tRNA(Val) + 38 tRNA(Asp) + 47 tRNA (Glu) + PAS_chr1-1_0111_peptide in the cytoplasm. r_PAS_chr1-1_0111_peptide_translation, no gene assigned.
- PAS_chr1-1_0111_peptide → PAS_chr1-1_0111_folding in the cytoplasm. PAS_chr1-1_0111 folding into c, no gene assigned.
- PAS_chr1-1_0111_folding → AMPTASECG_no_4_fwd_complex in the cytoplasm. AMPTASECG_no_4_fwd_complex_formation, no gene assigned.
- PAS_chr1-1_0111_folding → PAS_chr1-1_0111_misfolding in the cytoplasm. PAS_chr1-1_0111 Misfolding, no gene assigned.
- PAS_chr1-1_0111_misfolding → PAS_chr1-1_0111_subunit in the cytoplasm. PAS_chr1-1_0111 Misfolding, no gene assigned.
- 924 H2O + 924 ATP + PAS_chr1-1_0111_subunit → 924 H+ + 924 Phosphate + 26 L-Glutamine + 47 L-Glutamate + 924 ADP + 8 L-Methionine + 52 L-Serine + 53 L-Alanine + 38 L-Aspartate + 47 Glycine + 28 L-Asparagine + 36 L-Arginine + 10 L-Tryptophan + 22 L-Phenylalanine + 41 L-Lysine + 29 L-Tyrosine + 48 L-Threonine + 9 L-Cysteine + 74 L-Leucine + 21 L-Histidine + 60 L-Valine + 30 L-Proline + 33 L-Isoleucine in the cytoplasm. r_PAS_chr1-1_0111_subunit_degradation, no gene assigned.
- 1478 H2O + 739 ATP + 739 GTP + 12 L-Tyrosyl-tRNA(Tyr) + 21 L-Alanyl-tRNA(Ala) + 12 L-Arginyl-tRNA(Arg) + 17 L-Asparaginyl-tRNA(Asn) + 8 L-Cysteinyl-tRNA(Cys) + 8 L-Glutaminyl-tRNA(Gln) + 28 Glycyl-tRNA(Gly) + 7 L-Histidyl-tRNA(His) + 27 L-Isoleucyl-tRNA(Ile) + 36 L-Leucyl-tRNA(Leu) + 31 L-Lysine-tRNA (Lys) + 7 L-Methionyl-tRNA (Met) + 16 L-Phenylalanyl-tRNA(Phe) + 7 L-Prolyl-tRNA(Pro) + 26 L-Seryl-tRNA(Ser) + 16 L-Threonyl-tRNA(Thr) + 5 L-Tryptophanyl-tRNA(Trp) + 33 L-Valyl-tRNA(Val) + 30 L-Aspartyl-tRNA(Asp) + 22 L-Glutamyl-tRNA(Glu) → 1478 H+ + 1478 Phosphate + 739 ADP + 739 GDP + 12 tRNA(Tyr) + 21 tRNA(Ala) + 12 tRNA(Arg) + 17 tRNA(Asn) + 8 tRNA(Cys) + 8 tRNA(Gln) + 28 tRNA(Gly) + 7 tRNA(His) + 27 tRNA(Ile) + 36 tRNA(Leu) + 31 tRNA(Lys) + 7 tRNA(Met) + 16 tRNA(Phe) + 7 tRNA(Pro) + 26 tRNA(Ser) + 16 tRNA(Thr) + 5 tRNA(Trp) + 33 tRNA(Val) + 30 tRNA(Asp) + 22 tRNA (Glu) + PAS_chr1-1_0114_peptide in the cytoplasm. r_PAS_chr1-1_0114_peptide_translation, no gene assigned.
- PAS_chr1-1_0114_peptide → PAS_chr1-1_0114_folding in the cytoplasm. PAS_chr1-1_0114 folding into c, no gene assigned.
- PAS_chr1-1_0114_folding → NTP1_no_6_fwd_complex in the cytoplasm. NTP1_no_6_fwd_complex_formation, no gene assigned.
- PAS_chr1-1_0114_folding → PAS_chr1-1_0114_misfolding in the cytoplasm. PAS_chr1-1_0114 Misfolding, no gene assigned.
- PAS_chr1-1_0114_misfolding → PAS_chr1-1_0114_subunit in the cytoplasm. PAS_chr1-1_0114 Misfolding, no gene assigned.
- 478 H2O + 478 ATP + PAS_chr1-1_0114_subunit → 478 H+ + 478 Phosphate + 8 L-Glutamine + 22 L-Glutamate + 478 ADP + 7 L-Methionine + 26 L-Serine + 21 L-Alanine + 30 L-Aspartate + 28 Glycine + 17 L-Asparagine + 12 L-Arginine + 5 L-Tryptophan + 16 L-Phenylalanine + 31 L-Lysine + 12 L-Tyrosine + 16 L-Threonine + 8 L-Cysteine + 36 L-Leucine + 7 L-Histidine + 33 L-Valine + 7 L-Proline + 27 L-Isoleucine in the cytoplasm. r_PAS_chr1-1_0114_subunit_degradation, no gene assigned.
- 4890 H2O + 2445 ATP + 2445 GTP + 12 L-Tyrosyl-tRNA(Tyr) + 97 L-Alanyl-tRNA(Ala) + 60 L-Arginyl-tRNA(Arg) + 40 L-Asparaginyl-tRNA(Asn) + 14 L-Cysteinyl-tRNA(Cys) + 35 L-Glutaminyl-tRNA(Gln) + 75 Glycyl-tRNA(Gly) + 23 L-Histidyl-tRNA(His) + 87 L-Isoleucyl-tRNA(Ile) + 133 L-Leucyl-tRNA(Leu) + 62 L-Lysine-tRNA (Lys) + 22 L-Methionyl-tRNA (Met) + 57 L-Phenylalanyl-tRNA(Phe) + 48 L-Prolyl-tRNA(Pro) + 111 L-Seryl-tRNA(Ser) + 81 L-Threonyl-tRNA(Thr) + 18 L-Tryptophanyl-tRNA(Trp) + 103 L-Valyl-tRNA(Val) + 80 L-Aspartyl-tRNA(Asp) + 64 L-Glutamyl-tRNA(Glu) → 4890 H+ + 4890 Phosphate + 2445 ADP + 2445 GDP + 12 tRNA(Tyr) + 97 tRNA(Ala) + 60 tRNA(Arg) + 40 tRNA(Asn) + 14 tRNA(Cys) + 35 tRNA(Gln) + 75 tRNA(Gly) + 23 tRNA(His) + 87 tRNA(Ile) + 133 tRNA(Leu) + 62 tRNA(Lys) + 22 tRNA(Met) + 57 tRNA(Phe) + 48 tRNA(Pro) + 111 tRNA(Ser) + 81 tRNA(Thr) + 18 tRNA(Trp) + 103 tRNA(Val) + 80 tRNA(Asp) + 64 tRNA (Glu) + PAS_chr1-1_0117_peptide in the cytoplasm. r_PAS_chr1-1_0117_peptide_translation, no gene assigned.
- PAS_chr1-1_0117_peptide → PAS_chr1-1_0117_translocate_1 in the cytoplasm. PAS_chr1-1_0117_Post_translation_PSTA_sec_RAC_complex, no gene assigned.
- H2O + ATP + PAS_chr1-1_0117_translocate_1 → H+ + Phosphate + ADP + PAS_chr1-1_0117_translocate_2 in the cytoplasm. PAS_chr1-1_0117_Post_translation_PSTA_sec_Ssa1_Ydj1_Snl1_complex, no gene assigned.
- PAS_chr1-1_0117_translocate_2 → PAS_chr1-1_0117_translocate_3 in the cytoplasm. PAS_chr1-1_0117_Post_translation_PSTA_sec_SEC61SEC63C_complex, no gene assigned.
- 374 H2O + 187 ATP + 187 GTP + 5 L-Tyrosyl-tRNA(Tyr) + 4 L-Alanyl-tRNA(Ala) + 6 L-Arginyl-tRNA(Arg) + 7 L-Asparaginyl-tRNA(Asn) + 3 L-Cysteinyl-tRNA(Cys) + 5 L-Glutaminyl-tRNA(Gln) + 3 Glycyl-tRNA(Gly) + 4 L-Histidyl-tRNA(His) + 4 L-Isoleucyl-tRNA(Ile) + 8 L-Leucyl-tRNA(Leu) + 6 L-Lysine-tRNA (Lys) + 3 L-Methionyl-tRNA (Met) + 2 L-Phenylalanyl-tRNA(Phe) + 4 L-Prolyl-tRNA(Pro) + 8 L-Seryl-tRNA(Ser) + L-Threonyl-tRNA(Thr) + L-Tryptophanyl-tRNA(Trp) + 5 L-Valyl-tRNA(Val) + 8 L-Aspartyl-tRNA(Asp) + 6 L-Glutamyl-tRNA(Glu) → 374 H+ + 374 Phosphate + 187 ADP + 187 GDP + 5 tRNA(Tyr) + 4 tRNA(Ala) + 6 tRNA(Arg) + 7 tRNA(Asn) + 3 tRNA(Cys) + 5 tRNA(Gln) + 3 tRNA(Gly) + 4 tRNA(His) + 4 tRNA(Ile) + 8 tRNA(Leu) + 6 tRNA(Lys) + 3 tRNA(Met) + 2 tRNA(Phe) + 4 tRNA(Pro) + 8 tRNA(Ser) + tRNA(Thr) + tRNA(Trp) + 5 tRNA(Val) + 8 tRNA(Asp) + 6 tRNA (Glu) + PAS_chr1-1_0124_peptide in the cytoplasm. r_PAS_chr1-1_0124_peptide_translation, no gene assigned.
- 1558 H2O + 779 ATP + 779 GTP + 18 L-Tyrosyl-tRNA(Tyr) + 29 L-Alanyl-tRNA(Ala) + 8 L-Arginyl-tRNA(Arg) + 11 L-Asparaginyl-tRNA(Asn) + 2 L-Cysteinyl-tRNA(Cys) + 6 L-Glutaminyl-tRNA(Gln) + 33 Glycyl-tRNA(Gly) + 12 L-Histidyl-tRNA(His) + 23 L-Isoleucyl-tRNA(Ile) + 43 L-Leucyl-tRNA(Leu) + 23 L-Lysine-tRNA (Lys) + 7 L-Methionyl-tRNA (Met) + 14 L-Phenylalanyl-tRNA(Phe) + 13 L-Prolyl-tRNA(Pro) + 34 L-Seryl-tRNA(Ser) + 21 L-Threonyl-tRNA(Thr) + 4 L-Tryptophanyl-tRNA(Trp) + 37 L-Valyl-tRNA(Val) + 25 L-Aspartyl-tRNA(Asp) + 26 L-Glutamyl-tRNA(Glu) → 1558 H+ + 1558 Phosphate + 779 ADP + 779 GDP + 18 tRNA(Tyr) + 29 tRNA(Ala) + 8 tRNA(Arg) + 11 tRNA(Asn) + 2 tRNA(Cys) + 6 tRNA(Gln) + 33 tRNA(Gly) + 12 tRNA(His) + 23 tRNA(Ile) + 43 tRNA(Leu) + 23 tRNA(Lys) + 7 tRNA(Met) + 14 tRNA(Phe) + 13 tRNA(Pro) + 34 tRNA(Ser) + 21 tRNA(Thr) + 4 tRNA(Trp) + 37 tRNA(Val) + 25 tRNA(Asp) + 26 tRNA (Glu) + PAS_chr1-1_0127_peptide in the cytoplasm. r_PAS_chr1-1_0127_peptide_translation, no gene assigned.
- PAS_chr1-1_0127_peptide → PAS_chr1-1_0127_translocate_1 in the cytoplasm. PAS_chr1-1_0127 signal peptide recognition, no gene assigned.
- PAS_chr1-1_0127_translocate_1 → PAS_chr1-1_0127_translocate_2 in the cytoplasm. PAS_chr1-1_0127 signal peptide recognition, no gene assigned.
- 2 H2O + 2 GTP + PAS_chr1-1_0127_translocate_2 → H+ + 2 Phosphate + 2 GDP + PAS_chr1-1_0127_translocate_3 in the cytoplasm. Biding of PAS_chr1-1_0127-SRPC-SRC to the translocator SEC61C SRCPC and SRC dissociation, no gene assigned.
- 2 H2O + 2 GTP + PAS_chr1-1_0127_translocate_2 → H+ + 2 Phosphate + 2 GDP + PAS_chr1-1_0127_translocate_3 in the cytoplasm. Biding of PAS_chr1-1_0127-SRPC-SRC to the translocator SEC61C alternative SRCPC and SRC dissociation, no gene assigned.
- 1610 H2O + 805 ATP + 805 GTP + 15 L-Tyrosyl-tRNA(Tyr) + 16 L-Alanyl-tRNA(Ala) + 15 L-Arginyl-tRNA(Arg) + 26 L-Asparaginyl-tRNA(Asn) + 8 L-Cysteinyl-tRNA(Cys) + 15 L-Glutaminyl-tRNA(Gln) + 19 Glycyl-tRNA(Gly) + 20 L-Histidyl-tRNA(His) + 27 L-Isoleucyl-tRNA(Ile) + 36 L-Leucyl-tRNA(Leu) + 26 L-Lysine-tRNA (Lys) + 6 L-Methionyl-tRNA (Met) + 20 L-Phenylalanyl-tRNA(Phe) + 23 L-Prolyl-tRNA(Pro) + 27 L-Seryl-tRNA(Ser) + 19 L-Threonyl-tRNA(Thr) + 10 L-Tryptophanyl-tRNA(Trp) + 23 L-Valyl-tRNA(Val) + 28 L-Aspartyl-tRNA(Asp) + 23 L-Glutamyl-tRNA(Glu) → 1610 H+ + 1610 Phosphate + 805 ADP + 805 GDP + 15 tRNA(Tyr) + 16 tRNA(Ala) + 15 tRNA(Arg) + 26 tRNA(Asn) + 8 tRNA(Cys) + 15 tRNA(Gln) + 19 tRNA(Gly) + 20 tRNA(His) + 27 tRNA(Ile) + 36 tRNA(Leu) + 26 tRNA(Lys) + 6 tRNA(Met) + 20 tRNA(Phe) + 23 tRNA(Pro) + 27 tRNA(Ser) + 19 tRNA(Thr) + 10 tRNA(Trp) + 23 tRNA(Val) + 28 tRNA(Asp) + 23 tRNA (Glu) + PAS_chr1-1_0129_peptide in the cytoplasm. r_PAS_chr1-1_0129_peptide_translation, no gene assigned.
- 1234 H2O + 617 ATP + 617 GTP + 8 L-Tyrosyl-tRNA(Tyr) + 30 L-Alanyl-tRNA(Ala) + 14 L-Arginyl-tRNA(Arg) + 9 L-Asparaginyl-tRNA(Asn) + 2 L-Cysteinyl-tRNA(Cys) + 10 L-Glutaminyl-tRNA(Gln) + 29 Glycyl-tRNA(Gly) + 13 L-Histidyl-tRNA(His) + 18 L-Isoleucyl-tRNA(Ile) + 30 L-Leucyl-tRNA(Leu) + 8 L-Lysine-tRNA (Lys) + 9 L-Methionyl-tRNA (Met) + 11 L-Phenylalanyl-tRNA(Phe) + 18 L-Prolyl-tRNA(Pro) + 23 L-Seryl-tRNA(Ser) + 15 L-Threonyl-tRNA(Thr) + 27 L-Valyl-tRNA(Val) + 17 L-Aspartyl-tRNA(Asp) + 17 L-Glutamyl-tRNA(Glu) → 1234 H+ + 1234 Phosphate + 617 ADP + 617 GDP + 8 tRNA(Tyr) + 30 tRNA(Ala) + 14 tRNA(Arg) + 9 tRNA(Asn) + 2 tRNA(Cys) + 10 tRNA(Gln) + 29 tRNA(Gly) + 13 tRNA(His) + 18 tRNA(Ile) + 30 tRNA(Leu) + 8 tRNA(Lys) + 9 tRNA(Met) + 11 tRNA(Phe) + 18 tRNA(Pro) + 23 tRNA(Ser) + 15 tRNA(Thr) + 27 tRNA(Val) + 17 tRNA(Asp) + 17 tRNA (Glu) + PAS_chr1-1_0132_peptide in the cytoplasm. r_PAS_chr1-1_0132_peptide_translation, no gene assigned.
- PAS_chr1-1_0132_peptide → PAS_chr1-1_0132_folding in the cytoplasm. PAS_chr1-1_0132 folding into c, no gene assigned.
- PAS_chr1-1_0132_folding → PUNP1m_no_1_fwd_complex in the cytoplasm. PUNP1m_no_1_fwd_complex_formation, no gene assigned.
- PAS_chr1-1_0132_folding → PUNP1m_no_1_rvs_complex in the cytoplasm. PUNP1m_no_1_rvs_complex_formation, no gene assigned.
- PAS_chr1-1_0132_folding → PUNP3m_no_1_fwd_complex in the cytoplasm. PUNP3m_no_1_fwd_complex_formation, no gene assigned.
- PAS_chr1-1_0132_folding → PUNP3m_no_1_rvs_complex in the cytoplasm. PUNP3m_no_1_rvs_complex_formation, no gene assigned.
- PAS_chr1-1_0132_folding → PUNP7_no_1_fwd_complex in the cytoplasm. PUNP7_no_1_fwd_complex_formation, no gene assigned.
- PAS_chr1-1_0132_folding → PUNP7_no_1_rvs_complex in the cytoplasm. PUNP7_no_1_rvs_complex_formation, no gene assigned.
- PAS_chr1-1_0132_folding → TMDPP_no_1_fwd_complex in the cytoplasm. TMDPP_no_1_fwd_complex_formation, no gene assigned.
- PAS_chr1-1_0132_folding → TMDPP_no_1_rvs_complex in the cytoplasm. TMDPP_no_1_rvs_complex_formation, no gene assigned.
- PAS_chr1-1_0132_folding → NP1_no_1_fwd_complex in the cytoplasm. NP1_no_1_fwd_complex_formation, no gene assigned.
- PAS_chr1-1_0132_folding → NP1_no_1_rvs_complex in the cytoplasm. NP1_no_1_rvs_complex_formation, no gene assigned.
- PAS_chr1-1_0132_folding → DURIPP_no_1_fwd_complex in the cytoplasm. DURIPP_no_1_fwd_complex_formation, no gene assigned.
- PAS_chr1-1_0132_folding → DURIPP_no_1_rvs_complex in the cytoplasm. DURIPP_no_1_rvs_complex_formation, no gene assigned.
- PAS_chr1-1_0132_folding → PUNP1_no_1_fwd_complex in the cytoplasm. PUNP1_no_1_fwd_complex_formation, no gene assigned.
- PAS_chr1-1_0132_folding → PUNP1_no_1_rvs_complex in the cytoplasm. PUNP1_no_1_rvs_complex_formation, no gene assigned.
- PAS_chr1-1_0132_folding → PUNP2_no_1_fwd_complex in the cytoplasm. PUNP2_no_1_fwd_complex_formation, no gene assigned.
- PAS_chr1-1_0132_folding → PUNP2_no_1_rvs_complex in the cytoplasm. PUNP2_no_1_rvs_complex_formation, no gene assigned.
- PAS_chr1-1_0132_folding → PUNP3_no_1_fwd_complex in the cytoplasm. PUNP3_no_1_fwd_complex_formation, no gene assigned.
- PAS_chr1-1_0132_folding → PUNP3_no_1_rvs_complex in the cytoplasm. PUNP3_no_1_rvs_complex_formation, no gene assigned.
- PAS_chr1-1_0132_folding → PUNP4_no_1_fwd_complex in the cytoplasm. PUNP4_no_1_fwd_complex_formation, no gene assigned.
- PAS_chr1-1_0132_folding → PUNP4_no_1_rvs_complex in the cytoplasm. PUNP4_no_1_rvs_complex_formation, no gene assigned.
- PAS_chr1-1_0132_folding → PUNP5_no_1_fwd_complex in the cytoplasm. PUNP5_no_1_fwd_complex_formation, no gene assigned.
- PAS_chr1-1_0132_folding → PUNP5_no_1_rvs_complex in the cytoplasm. PUNP5_no_1_rvs_complex_formation, no gene assigned.
- PAS_chr1-1_0132_folding → PUNP6_no_1_fwd_complex in the cytoplasm. PUNP6_no_1_fwd_complex_formation, no gene assigned.
- PAS_chr1-1_0132_folding → PUNP6_no_1_rvs_complex in the cytoplasm. PUNP6_no_1_rvs_complex_formation, no gene assigned.
- PAS_chr1-1_0132_folding → PAS_chr1-1_0132_misfolding in the cytoplasm. PAS_chr1-1_0132 Misfolding, no gene assigned.
- PAS_chr1-1_0132_misfolding → PAS_chr1-1_0132_subunit in the cytoplasm. PAS_chr1-1_0132 Misfolding, no gene assigned.
- 399 H2O + 399 ATP + PAS_chr1-1_0132_subunit → 399 H+ + 399 Phosphate + 10 L-Glutamine + 17 L-Glutamate + 399 ADP + 9 L-Methionine + 23 L-Serine + 30 L-Alanine + 17 L-Aspartate + 29 Glycine + 9 L-Asparagine + 14 L-Arginine + 11 L-Phenylalanine + 8 L-Lysine + 8 L-Tyrosine + 15 L-Threonine + 2 L-Cysteine + 30 L-Leucine + 13 L-Histidine + 27 L-Valine + 18 L-Proline + 18 L-Isoleucine in the cytoplasm. r_PAS_chr1-1_0132_subunit_degradation, no gene assigned.
- 886 H2O + 443 ATP + 443 GTP + 5 L-Tyrosyl-tRNA(Tyr) + 16 L-Alanyl-tRNA(Ala) + 7 L-Arginyl-tRNA(Arg) + 6 L-Asparaginyl-tRNA(Asn) + L-Cysteinyl-tRNA(Cys) + 11 L-Glutaminyl-tRNA(Gln) + 14 Glycyl-tRNA(Gly) + 2 L-Histidyl-tRNA(His) + 8 L-Isoleucyl-tRNA(Ile) + 19 L-Leucyl-tRNA(Leu) + 32 L-Lysine-tRNA (Lys) + 2 L-Methionyl-tRNA (Met) + 5 L-Phenylalanyl-tRNA(Phe) + 13 L-Prolyl-tRNA(Pro) + 21 L-Seryl-tRNA(Ser) + 9 L-Threonyl-tRNA(Thr) + L-Tryptophanyl-tRNA(Trp) + 19 L-Valyl-tRNA(Val) + 11 L-Aspartyl-tRNA(Asp) + 19 L-Glutamyl-tRNA(Glu) → 886 H+ + 886 Phosphate + 443 ADP + 443 GDP + 5 tRNA(Tyr) + 16 tRNA(Ala) + 7 tRNA(Arg) + 6 tRNA(Asn) + tRNA(Cys) + 11 tRNA(Gln) + 14 tRNA(Gly) + 2 tRNA(His) + 8 tRNA(Ile) + 19 tRNA(Leu) + 32 tRNA(Lys) + 2 tRNA(Met) + 5 tRNA(Phe) + 13 tRNA(Pro) + 21 tRNA(Ser) + 9 tRNA(Thr) + tRNA(Trp) + 19 tRNA(Val) + 11 tRNA(Asp) + 19 tRNA (Glu) + PAS_chr1-1_0155_peptide in the cytoplasm. r_PAS_chr1-1_0155_peptide_translation, no gene assigned.
- 1058 H2O + 529 ATP + 529 GTP + 8 L-Tyrosyl-tRNA(Tyr) + 31 L-Alanyl-tRNA(Ala) + 6 L-Arginyl-tRNA(Arg) + 16 L-Asparaginyl-tRNA(Asn) + 4 L-Cysteinyl-tRNA(Cys) + 7 L-Glutaminyl-tRNA(Gln) + 27 Glycyl-tRNA(Gly) + 7 L-Histidyl-tRNA(His) + 10 L-Isoleucyl-tRNA(Ile) + 24 L-Leucyl-tRNA(Leu) + 7 L-Lysine-tRNA (Lys) + 9 L-Methionyl-tRNA (Met) + 22 L-Phenylalanyl-tRNA(Phe) + 8 L-Prolyl-tRNA(Pro) + 16 L-Seryl-tRNA(Ser) + 18 L-Threonyl-tRNA(Thr) + 6 L-Tryptophanyl-tRNA(Trp) + 22 L-Valyl-tRNA(Val) + 6 L-Aspartyl-tRNA(Asp) + 10 L-Glutamyl-tRNA(Glu) → 1058 H+ + 1058 Phosphate + 529 ADP + 529 GDP + 8 tRNA(Tyr) + 31 tRNA(Ala) + 6 tRNA(Arg) + 16 tRNA(Asn) + 4 tRNA(Cys) + 7 tRNA(Gln) + 27 tRNA(Gly) + 7 tRNA(His) + 10 tRNA(Ile) + 24 tRNA(Leu) + 7 tRNA(Lys) + 9 tRNA(Met) + 22 tRNA(Phe) + 8 tRNA(Pro) + 16 tRNA(Ser) + 18 tRNA(Thr) + 6 tRNA(Trp) + 22 tRNA(Val) + 6 tRNA(Asp) + 10 tRNA (Glu) + PAS_chr1-1_0158_peptide in the cytoplasm. r_PAS_chr1-1_0158_peptide_translation, no gene assigned.
- PAS_chr1-1_0158_peptide → PAS_chr1-1_0158_translocate_1 in the cytoplasm. PAS_chr1-1_0158_Post_translation_PSTA_sec_RAC_complex, no gene assigned.
- H2O + ATP + PAS_chr1-1_0158_translocate_1 → H+ + Phosphate + ADP + PAS_chr1-1_0158_translocate_2 in the cytoplasm. PAS_chr1-1_0158_Post_translation_PSTA_sec_Ssa1_Ydj1_Snl1_complex, no gene assigned.
- PAS_chr1-1_0158_translocate_2 → PAS_chr1-1_0158_translocate_3 in the cytoplasm. PAS_chr1-1_0158_Post_translation_PSTA_sec_SEC61SEC63C_complex, no gene assigned.
- 1238 H2O + 619 ATP + 619 GTP + 12 L-Tyrosyl-tRNA(Tyr) + 14 L-Alanyl-tRNA(Ala) + 19 L-Arginyl-tRNA(Arg) + 24 L-Asparaginyl-tRNA(Asn) + 14 L-Cysteinyl-tRNA(Cys) + 10 L-Glutaminyl-tRNA(Gln) + 18 Glycyl-tRNA(Gly) + 9 L-Histidyl-tRNA(His) + 24 L-Isoleucyl-tRNA(Ile) + 33 L-Leucyl-tRNA(Leu) + 13 L-Lysine-tRNA (Lys) + 7 L-Methionyl-tRNA (Met) + 9 L-Phenylalanyl-tRNA(Phe) + 10 L-Prolyl-tRNA(Pro) + 33 L-Seryl-tRNA(Ser) + 15 L-Threonyl-tRNA(Thr) + L-Tryptophanyl-tRNA(Trp) + 15 L-Valyl-tRNA(Val) + 16 L-Aspartyl-tRNA(Asp) + 13 L-Glutamyl-tRNA(Glu) → 1238 H+ + 1238 Phosphate + 619 ADP + 619 GDP + 12 tRNA(Tyr) + 14 tRNA(Ala) + 19 tRNA(Arg) + 24 tRNA(Asn) + 14 tRNA(Cys) + 10 tRNA(Gln) + 18 tRNA(Gly) + 9 tRNA(His) + 24 tRNA(Ile) + 33 tRNA(Leu) + 13 tRNA(Lys) + 7 tRNA(Met) + 9 tRNA(Phe) + 10 tRNA(Pro) + 33 tRNA(Ser) + 15 tRNA(Thr) + tRNA(Trp) + 15 tRNA(Val) + 16 tRNA(Asp) + 13 tRNA (Glu) + PAS_chr1-1_0163_peptide in the cytoplasm. r_PAS_chr1-1_0163_peptide_translation, no gene assigned.
- PAS_chr1-1_0163_peptide → PAS_chr1-1_0163_folding in the cytoplasm. PAS_chr1-1_0163 folding into c, no gene assigned.
- PAS_chr1-1_0163_folding → DCTPD_no_1_fwd_complex in the cytoplasm. DCTPD_no_1_fwd_complex_formation, no gene assigned.
- PAS_chr1-1_0163_folding → DCMPDA_no_1_fwd_complex in the cytoplasm. DCMPDA_no_1_fwd_complex_formation, no gene assigned.
- PAS_chr1-1_0163_folding → DCMPDA_no_1_rvs_complex in the cytoplasm. DCMPDA_no_1_rvs_complex_formation, no gene assigned.
- PAS_chr1-1_0163_folding → PAS_chr1-1_0163_misfolding in the cytoplasm. PAS_chr1-1_0163 Misfolding, no gene assigned.
- PAS_chr1-1_0163_misfolding → PAS_chr1-1_0163_subunit in the cytoplasm. PAS_chr1-1_0163 Misfolding, no gene assigned.
- 400 H2O + 400 ATP + PAS_chr1-1_0163_subunit → 400 H+ + 400 Phosphate + 10 L-Glutamine + 13 L-Glutamate + 400 ADP + 7 L-Methionine + 33 L-Serine + 14 L-Alanine + 16 L-Aspartate + 18 Glycine + 24 L-Asparagine + 19 L-Arginine + L-Tryptophan + 9 L-Phenylalanine + 13 L-Lysine + 12 L-Tyrosine + 15 L-Threonine + 14 L-Cysteine + 33 L-Leucine + 9 L-Histidine + 15 L-Valine + 10 L-Proline + 24 L-Isoleucine in the cytoplasm. r_PAS_chr1-1_0163_subunit_degradation, no gene assigned.
- 942 H2O + 471 ATP + 471 GTP + 5 L-Tyrosyl-tRNA(Tyr) + 12 L-Alanyl-tRNA(Ala) + 4 L-Arginyl-tRNA(Arg) + 10 L-Asparaginyl-tRNA(Asn) + L-Cysteinyl-tRNA(Cys) + 8 L-Glutaminyl-tRNA(Gln) + 16 Glycyl-tRNA(Gly) + 6 L-Histidyl-tRNA(His) + 15 L-Isoleucyl-tRNA(Ile) + 23 L-Leucyl-tRNA(Leu) + 20 L-Lysine-tRNA (Lys) + 5 L-Methionyl-tRNA (Met) + 13 L-Phenylalanyl-tRNA(Phe) + 18 L-Prolyl-tRNA(Pro) + 14 L-Seryl-tRNA(Ser) + 12 L-Threonyl-tRNA(Thr) + L-Tryptophanyl-tRNA(Trp) + 23 L-Valyl-tRNA(Val) + 15 L-Aspartyl-tRNA(Asp) + 14 L-Glutamyl-tRNA(Glu) → 942 H+ + 942 Phosphate + 471 ADP + 471 GDP + 5 tRNA(Tyr) + 12 tRNA(Ala) + 4 tRNA(Arg) + 10 tRNA(Asn) + tRNA(Cys) + 8 tRNA(Gln) + 16 tRNA(Gly) + 6 tRNA(His) + 15 tRNA(Ile) + 23 tRNA(Leu) + 20 tRNA(Lys) + 5 tRNA(Met) + 13 tRNA(Phe) + 18 tRNA(Pro) + 14 tRNA(Ser) + 12 tRNA(Thr) + tRNA(Trp) + 23 tRNA(Val) + 15 tRNA(Asp) + 14 tRNA (Glu) + PAS_chr1-1_0164_peptide in the cytoplasm. r_PAS_chr1-1_0164_peptide_translation, no gene assigned.
- PAS_chr1-1_0164_peptide → PAS_chr1-1_0164_folding in the cytoplasm. PAS_chr1-1_0164 folding into c, no gene assigned.
- PAS_chr1-1_0164_folding → FUMAC_no_1_fwd_complex in the cytoplasm. FUMAC_no_1_fwd_complex_formation, no gene assigned.
- PAS_chr1-1_0164_folding → PAS_chr1-1_0164_misfolding in the cytoplasm. PAS_chr1-1_0164 Misfolding, no gene assigned.
- PAS_chr1-1_0164_misfolding → PAS_chr1-1_0164_subunit in the cytoplasm. PAS_chr1-1_0164 Misfolding, no gene assigned.
- 304 H2O + 304 ATP + PAS_chr1-1_0164_subunit → 304 H+ + 304 Phosphate + 8 L-Glutamine + 14 L-Glutamate + 304 ADP + 5 L-Methionine + 14 L-Serine + 12 L-Alanine + 15 L-Aspartate + 16 Glycine + 10 L-Asparagine + 4 L-Arginine + L-Tryptophan + 13 L-Phenylalanine + 20 L-Lysine + 5 L-Tyrosine + 12 L-Threonine + L-Cysteine + 23 L-Leucine + 6 L-Histidine + 23 L-Valine + 18 L-Proline + 15 L-Isoleucine in the cytoplasm. r_PAS_chr1-1_0164_subunit_degradation, no gene assigned.
- 922 H2O + 461 ATP + 461 GTP + 7 L-Tyrosyl-tRNA(Tyr) + 19 L-Alanyl-tRNA(Ala) + 15 L-Arginyl-tRNA(Arg) + 13 L-Asparaginyl-tRNA(Asn) + 2 L-Cysteinyl-tRNA(Cys) + 11 L-Glutaminyl-tRNA(Gln) + 15 Glycyl-tRNA(Gly) + 11 L-Histidyl-tRNA(His) + 11 L-Isoleucyl-tRNA(Ile) + 24 L-Leucyl-tRNA(Leu) + 11 L-Lysine-tRNA (Lys) + 8 L-Methionyl-tRNA (Met) + 4 L-Phenylalanyl-tRNA(Phe) + 7 L-Prolyl-tRNA(Pro) + 8 L-Seryl-tRNA(Ser) + 15 L-Threonyl-tRNA(Thr) + 4 L-Tryptophanyl-tRNA(Trp) + 17 L-Valyl-tRNA(Val) + 9 L-Aspartyl-tRNA(Asp) + 19 L-Glutamyl-tRNA(Glu) → 922 H+ + 922 Phosphate + 461 ADP + 461 GDP + 7 tRNA(Tyr) + 19 tRNA(Ala) + 15 tRNA(Arg) + 13 tRNA(Asn) + 2 tRNA(Cys) + 11 tRNA(Gln) + 15 tRNA(Gly) + 11 tRNA(His) + 11 tRNA(Ile) + 24 tRNA(Leu) + 11 tRNA(Lys) + 8 tRNA(Met) + 4 tRNA(Phe) + 7 tRNA(Pro) + 8 tRNA(Ser) + 15 tRNA(Thr) + 4 tRNA(Trp) + 17 tRNA(Val) + 9 tRNA(Asp) + 19 tRNA (Glu) + PAS_chr1-1_0169_peptide in the cytoplasm. r_PAS_chr1-1_0169_peptide_translation, no gene assigned.
- 466 H2O + 233 ATP + 233 GTP + 6 L-Tyrosyl-tRNA(Tyr) + 7 L-Alanyl-tRNA(Ala) + 9 L-Arginyl-tRNA(Arg) + 5 L-Asparaginyl-tRNA(Asn) + 4 L-Cysteinyl-tRNA(Cys) + 6 L-Glutaminyl-tRNA(Gln) + 4 Glycyl-tRNA(Gly) + 4 L-Histidyl-tRNA(His) + 5 L-Isoleucyl-tRNA(Ile) + 12 L-Leucyl-tRNA(Leu) + 11 L-Lysine-tRNA (Lys) + 4 L-Methionyl-tRNA (Met) + L-Phenylalanyl-tRNA(Phe) + 4 L-Prolyl-tRNA(Pro) + 6 L-Seryl-tRNA(Ser) + 3 L-Threonyl-tRNA(Thr) + 2 L-Tryptophanyl-tRNA(Trp) + 4 L-Valyl-tRNA(Val) + 7 L-Aspartyl-tRNA(Asp) + 12 L-Glutamyl-tRNA(Glu) → 466 H+ + 466 Phosphate + 233 ADP + 233 GDP + 6 tRNA(Tyr) + 7 tRNA(Ala) + 9 tRNA(Arg) + 5 tRNA(Asn) + 4 tRNA(Cys) + 6 tRNA(Gln) + 4 tRNA(Gly) + 4 tRNA(His) + 5 tRNA(Ile) + 12 tRNA(Leu) + 11 tRNA(Lys) + 4 tRNA(Met) + tRNA(Phe) + 4 tRNA(Pro) + 6 tRNA(Ser) + 3 tRNA(Thr) + 2 tRNA(Trp) + 4 tRNA(Val) + 7 tRNA(Asp) + 12 tRNA (Glu) + PAS_chr1-1_0172_peptide in the cytoplasm. r_PAS_chr1-1_0172_peptide_translation, no gene assigned.
- PAS_chr1-1_0172_peptide → PAS_chr1-1_0172_translocate_1 in the cytoplasm. PAS_chr1-1_0172_Post_translation_PSTA_sec_RAC_complex, no gene assigned.
- H2O + ATP + PAS_chr1-1_0172_translocate_1 → H+ + Phosphate + ADP + PAS_chr1-1_0172_translocate_2 in the cytoplasm. PAS_chr1-1_0172_Post_translation_PSTA_sec_Ssa1_Ydj1_Snl1_complex, no gene assigned.
- PAS_chr1-1_0172_translocate_2 → PAS_chr1-1_0172_translocate_3 in the cytoplasm. PAS_chr1-1_0172_Post_translation_PSTA_sec_SEC61SEC63C_complex, no gene assigned.
- 2638 H2O + 1319 ATP + 1319 GTP + 30 L-Tyrosyl-tRNA(Tyr) + 44 L-Alanyl-tRNA(Ala) + 35 L-Arginyl-tRNA(Arg) + 23 L-Asparaginyl-tRNA(Asn) + 5 L-Cysteinyl-tRNA(Cys) + 21 L-Glutaminyl-tRNA(Gln) + 30 Glycyl-tRNA(Gly) + 20 L-Histidyl-tRNA(His) + 40 L-Isoleucyl-tRNA(Ile) + 53 L-Leucyl-tRNA(Leu) + 42 L-Lysine-tRNA (Lys) + 14 L-Methionyl-tRNA (Met) + 41 L-Phenylalanyl-tRNA(Phe) + 35 L-Prolyl-tRNA(Pro) + 55 L-Seryl-tRNA(Ser) + 32 L-Threonyl-tRNA(Thr) + 6 L-Tryptophanyl-tRNA(Trp) + 36 L-Valyl-tRNA(Val) + 55 L-Aspartyl-tRNA(Asp) + 42 L-Glutamyl-tRNA(Glu) → 2638 H+ + 2638 Phosphate + 1319 ADP + 1319 GDP + 30 tRNA(Tyr) + 44 tRNA(Ala) + 35 tRNA(Arg) + 23 tRNA(Asn) + 5 tRNA(Cys) + 21 tRNA(Gln) + 30 tRNA(Gly) + 20 tRNA(His) + 40 tRNA(Ile) + 53 tRNA(Leu) + 42 tRNA(Lys) + 14 tRNA(Met) + 41 tRNA(Phe) + 35 tRNA(Pro) + 55 tRNA(Ser) + 32 tRNA(Thr) + 6 tRNA(Trp) + 36 tRNA(Val) + 55 tRNA(Asp) + 42 tRNA (Glu) + PAS_chr1-1_0184_peptide in the cytoplasm. r_PAS_chr1-1_0184_peptide_translation, no gene assigned.
- PAS_chr1-1_0184_peptide → PAS_chr1-1_0184_folding in the cytoplasm. PAS_chr1-1_0184 folding into c, no gene assigned.
- PAS_chr1-1_0184_folding → GLUCYS_no_1_fwd_complex in the cytoplasm. GLUCYS_no_1_fwd_complex_formation, no gene assigned.
- PAS_chr1-1_0184_folding → PAS_chr1-1_0184_misfolding in the cytoplasm. PAS_chr1-1_0184 Misfolding, no gene assigned.
- PAS_chr1-1_0184_misfolding → PAS_chr1-1_0184_subunit in the cytoplasm. PAS_chr1-1_0184 Misfolding, no gene assigned.
- 855 H2O + 855 ATP + PAS_chr1-1_0184_subunit → 855 H+ + 855 Phosphate + 21 L-Glutamine + 42 L-Glutamate + 855 ADP + 14 L-Methionine + 55 L-Serine + 44 L-Alanine + 55 L-Aspartate + 30 Glycine + 23 L-Asparagine + 35 L-Arginine + 6 L-Tryptophan + 41 L-Phenylalanine + 42 L-Lysine + 30 L-Tyrosine + 32 L-Threonine + 5 L-Cysteine + 53 L-Leucine + 20 L-Histidine + 36 L-Valine + 35 L-Proline + 40 L-Isoleucine in the cytoplasm. r_PAS_chr1-1_0184_subunit_degradation, no gene assigned.
- 826 H2O + 413 ATP + 413 GTP + 3 L-Tyrosyl-tRNA(Tyr) + 17 L-Alanyl-tRNA(Ala) + 6 L-Arginyl-tRNA(Arg) + 13 L-Asparaginyl-tRNA(Asn) + 8 L-Glutaminyl-tRNA(Gln) + 13 Glycyl-tRNA(Gly) + L-Histidyl-tRNA(His) + 9 L-Isoleucyl-tRNA(Ile) + 27 L-Leucyl-tRNA(Leu) + 15 L-Lysine-tRNA (Lys) + 3 L-Methionyl-tRNA (Met) + 6 L-Phenylalanyl-tRNA(Phe) + 5 L-Prolyl-tRNA(Pro) + 22 L-Seryl-tRNA(Ser) + 18 L-Threonyl-tRNA(Thr) + 22 L-Valyl-tRNA(Val) + 12 L-Aspartyl-tRNA(Asp) + 6 L-Glutamyl-tRNA(Glu) → 826 H+ + 826 Phosphate + 413 ADP + 413 GDP + 3 tRNA(Tyr) + 17 tRNA(Ala) + 6 tRNA(Arg) + 13 tRNA(Asn) + 8 tRNA(Gln) + 13 tRNA(Gly) + tRNA(His) + 9 tRNA(Ile) + 27 tRNA(Leu) + 15 tRNA(Lys) + 3 tRNA(Met) + 6 tRNA(Phe) + 5 tRNA(Pro) + 22 tRNA(Ser) + 18 tRNA(Thr) + 22 tRNA(Val) + 12 tRNA(Asp) + 6 tRNA (Glu) + PAS_chr1-1_0191_peptide in the cytoplasm. r_PAS_chr1-1_0191_peptide_translation, no gene assigned.
- 1170 H2O + 585 ATP + 585 GTP + 7 L-Tyrosyl-tRNA(Tyr) + 30 L-Alanyl-tRNA(Ala) + 19 L-Arginyl-tRNA(Arg) + 12 L-Asparaginyl-tRNA(Asn) + 22 L-Glutaminyl-tRNA(Gln) + 14 Glycyl-tRNA(Gly) + 2 L-Histidyl-tRNA(His) + 15 L-Isoleucyl-tRNA(Ile) + 22 L-Leucyl-tRNA(Leu) + 26 L-Lysine-tRNA (Lys) + 7 L-Methionyl-tRNA (Met) + 10 L-Phenylalanyl-tRNA(Phe) + 5 L-Prolyl-tRNA(Pro) + 15 L-Seryl-tRNA(Ser) + 17 L-Threonyl-tRNA(Thr) + 19 L-Valyl-tRNA(Val) + 18 L-Aspartyl-tRNA(Asp) + 32 L-Glutamyl-tRNA(Glu) → 1170 H+ + 1170 Phosphate + 585 ADP + 585 GDP + 7 tRNA(Tyr) + 30 tRNA(Ala) + 19 tRNA(Arg) + 12 tRNA(Asn) + 22 tRNA(Gln) + 14 tRNA(Gly) + 2 tRNA(His) + 15 tRNA(Ile) + 22 tRNA(Leu) + 26 tRNA(Lys) + 7 tRNA(Met) + 10 tRNA(Phe) + 5 tRNA(Pro) + 15 tRNA(Ser) + 17 tRNA(Thr) + 19 tRNA(Val) + 18 tRNA(Asp) + 32 tRNA (Glu) + PAS_chr1-1_0195_peptide in the cytoplasm. r_PAS_chr1-1_0195_peptide_translation, no gene assigned.
- PAS_chr1-1_0195_peptide → PAS_chr1-1_0195_folding in the cytoplasm. PAS_chr1-1_0195 folding into c, no gene assigned.
- PAS_chr1-1_0195_folding → PAS_chr1-1_0195_misfolding in the cytoplasm. PAS_chr1-1_0195 Misfolding, no gene assigned.
- PAS_chr1-1_0195_misfolding → PAS_chr1-1_0195_subunit in the cytoplasm. PAS_chr1-1_0195 Misfolding, no gene assigned.
- 378 H2O + 378 ATP + PAS_chr1-1_0195_subunit → 378 H+ + 378 Phosphate + 22 L-Glutamine + 32 L-Glutamate + 378 ADP + 7 L-Methionine + 15 L-Serine + 30 L-Alanine + 18 L-Aspartate + 14 Glycine + 12 L-Asparagine + 19 L-Arginine + 10 L-Phenylalanine + 26 L-Lysine + 7 L-Tyrosine + 17 L-Threonine + 22 L-Leucine + 2 L-Histidine + 19 L-Valine + 5 L-Proline + 15 L-Isoleucine in the cytoplasm. r_PAS_chr1-1_0195_subunit_degradation, no gene assigned.
- 1710 H2O + 855 ATP + 855 GTP + 18 L-Tyrosyl-tRNA(Tyr) + 23 L-Alanyl-tRNA(Ala) + 18 L-Arginyl-tRNA(Arg) + 25 L-Asparaginyl-tRNA(Asn) + 3 L-Cysteinyl-tRNA(Cys) + 17 L-Glutaminyl-tRNA(Gln) + 26 Glycyl-tRNA(Gly) + 7 L-Histidyl-tRNA(His) + 24 L-Isoleucyl-tRNA(Ile) + 50 L-Leucyl-tRNA(Leu) + 32 L-Lysine-tRNA (Lys) + 7 L-Methionyl-tRNA (Met) + 13 L-Phenylalanyl-tRNA(Phe) + 20 L-Prolyl-tRNA(Pro) + 37 L-Seryl-tRNA(Ser) + 18 L-Threonyl-tRNA(Thr) + 5 L-Tryptophanyl-tRNA(Trp) + 33 L-Valyl-tRNA(Val) + 25 L-Aspartyl-tRNA(Asp) + 26 L-Glutamyl-tRNA(Glu) → 1710 H+ + 1710 Phosphate + 855 ADP + 855 GDP + 18 tRNA(Tyr) + 23 tRNA(Ala) + 18 tRNA(Arg) + 25 tRNA(Asn) + 3 tRNA(Cys) + 17 tRNA(Gln) + 26 tRNA(Gly) + 7 tRNA(His) + 24 tRNA(Ile) + 50 tRNA(Leu) + 32 tRNA(Lys) + 7 tRNA(Met) + 13 tRNA(Phe) + 20 tRNA(Pro) + 37 tRNA(Ser) + 18 tRNA(Thr) + 5 tRNA(Trp) + 33 tRNA(Val) + 25 tRNA(Asp) + 26 tRNA (Glu) + PAS_chr1-1_0200_peptide in the cytoplasm. r_PAS_chr1-1_0200_peptide_translation, no gene assigned.
- 1822 H2O + 911 ATP + 911 GTP + 21 L-Tyrosyl-tRNA(Tyr) + 26 L-Alanyl-tRNA(Ala) + 24 L-Arginyl-tRNA(Arg) + 24 L-Asparaginyl-tRNA(Asn) + 4 L-Cysteinyl-tRNA(Cys) + 18 L-Glutaminyl-tRNA(Gln) + 23 Glycyl-tRNA(Gly) + 17 L-Histidyl-tRNA(His) + 31 L-Isoleucyl-tRNA(Ile) + 45 L-Leucyl-tRNA(Leu) + 21 L-Lysine-tRNA (Lys) + 12 L-Methionyl-tRNA (Met) + 16 L-Phenylalanyl-tRNA(Phe) + 26 L-Prolyl-tRNA(Pro) + 35 L-Seryl-tRNA(Ser) + 22 L-Threonyl-tRNA(Thr) + 4 L-Tryptophanyl-tRNA(Trp) + 26 L-Valyl-tRNA(Val) + 31 L-Aspartyl-tRNA(Asp) + 29 L-Glutamyl-tRNA(Glu) → 1822 H+ + 1822 Phosphate + 911 ADP + 911 GDP + 21 tRNA(Tyr) + 26 tRNA(Ala) + 24 tRNA(Arg) + 24 tRNA(Asn) + 4 tRNA(Cys) + 18 tRNA(Gln) + 23 tRNA(Gly) + 17 tRNA(His) + 31 tRNA(Ile) + 45 tRNA(Leu) + 21 tRNA(Lys) + 12 tRNA(Met) + 16 tRNA(Phe) + 26 tRNA(Pro) + 35 tRNA(Ser) + 22 tRNA(Thr) + 4 tRNA(Trp) + 26 tRNA(Val) + 31 tRNA(Asp) + 29 tRNA (Glu) + PAS_chr1-1_0202_peptide in the cytoplasm. r_PAS_chr1-1_0202_peptide_translation, no gene assigned.
- 2378 H2O + 1189 ATP + 1189 GTP + 20 L-Tyrosyl-tRNA(Tyr) + 50 L-Alanyl-tRNA(Ala) + 20 L-Arginyl-tRNA(Arg) + 16 L-Asparaginyl-tRNA(Asn) + 7 L-Cysteinyl-tRNA(Cys) + 14 L-Glutaminyl-tRNA(Gln) + 48 Glycyl-tRNA(Gly) + 8 L-Histidyl-tRNA(His) + 44 L-Isoleucyl-tRNA(Ile) + 60 L-Leucyl-tRNA(Leu) + 26 L-Lysine-tRNA (Lys) + 15 L-Methionyl-tRNA (Met) + 44 L-Phenylalanyl-tRNA(Phe) + 22 L-Prolyl-tRNA(Pro) + 52 L-Seryl-tRNA(Ser) + 38 L-Threonyl-tRNA(Thr) + 13 L-Tryptophanyl-tRNA(Trp) + 49 L-Valyl-tRNA(Val) + 23 L-Aspartyl-tRNA(Asp) + 25 L-Glutamyl-tRNA(Glu) → 2378 H+ + 2378 Phosphate + 1189 ADP + 1189 GDP + 20 tRNA(Tyr) + 50 tRNA(Ala) + 20 tRNA(Arg) + 16 tRNA(Asn) + 7 tRNA(Cys) + 14 tRNA(Gln) + 48 tRNA(Gly) + 8 tRNA(His) + 44 tRNA(Ile) + 60 tRNA(Leu) + 26 tRNA(Lys) + 15 tRNA(Met) + 44 tRNA(Phe) + 22 tRNA(Pro) + 52 tRNA(Ser) + 38 tRNA(Thr) + 13 tRNA(Trp) + 49 tRNA(Val) + 23 tRNA(Asp) + 25 tRNA (Glu) + PAS_chr1-1_0203_peptide in the cytoplasm. r_PAS_chr1-1_0203_peptide_translation, no gene assigned.
- PAS_chr1-1_0203_peptide → PAS_chr1-1_0203_translocate_1 in the cytoplasm. PAS_chr1-1_0203_Post_translation_PSTA_sec_RAC_complex, no gene assigned.
- H2O + ATP + PAS_chr1-1_0203_translocate_1 → H+ + Phosphate + ADP + PAS_chr1-1_0203_translocate_2 in the cytoplasm. PAS_chr1-1_0203_Post_translation_PSTA_sec_Ssa1_Ydj1_Snl1_complex, no gene assigned.
- PAS_chr1-1_0203_translocate_2 → PAS_chr1-1_0203_translocate_3 in the cytoplasm. PAS_chr1-1_0203_Post_translation_PSTA_sec_SEC61SEC63C_complex, no gene assigned.
- 1486 H2O + 743 ATP + 743 GTP + 13 L-Tyrosyl-tRNA(Tyr) + 16 L-Alanyl-tRNA(Ala) + 11 L-Arginyl-tRNA(Arg) + 15 L-Asparaginyl-tRNA(Asn) + 4 L-Cysteinyl-tRNA(Cys) + 12 L-Glutaminyl-tRNA(Gln) + 26 Glycyl-tRNA(Gly) + 12 L-Histidyl-tRNA(His) + 22 L-Isoleucyl-tRNA(Ile) + 47 L-Leucyl-tRNA(Leu) + 27 L-Lysine-tRNA (Lys) + 7 L-Methionyl-tRNA (Met) + 19 L-Phenylalanyl-tRNA(Phe) + 23 L-Prolyl-tRNA(Pro) + 41 L-Seryl-tRNA(Ser) + 20 L-Threonyl-tRNA(Thr) + L-Tryptophanyl-tRNA(Trp) + 23 L-Valyl-tRNA(Val) + 19 L-Aspartyl-tRNA(Asp) + 13 L-Glutamyl-tRNA(Glu) → 1486 H+ + 1486 Phosphate + 743 ADP + 743 GDP + 13 tRNA(Tyr) + 16 tRNA(Ala) + 11 tRNA(Arg) + 15 tRNA(Asn) + 4 tRNA(Cys) + 12 tRNA(Gln) + 26 tRNA(Gly) + 12 tRNA(His) + 22 tRNA(Ile) + 47 tRNA(Leu) + 27 tRNA(Lys) + 7 tRNA(Met) + 19 tRNA(Phe) + 23 tRNA(Pro) + 41 tRNA(Ser) + 20 tRNA(Thr) + tRNA(Trp) + 23 tRNA(Val) + 19 tRNA(Asp) + 13 tRNA (Glu) + PAS_chr1-1_0212_peptide in the cytoplasm. r_PAS_chr1-1_0212_peptide_translation, no gene assigned.
- 3222 H2O + 1611 ATP + 1611 GTP + 27 L-Tyrosyl-tRNA(Tyr) + 39 L-Alanyl-tRNA(Ala) + 32 L-Arginyl-tRNA(Arg) + 42 L-Asparaginyl-tRNA(Asn) + 6 L-Cysteinyl-tRNA(Cys) + 27 L-Glutaminyl-tRNA(Gln) + 49 Glycyl-tRNA(Gly) + 23 L-Histidyl-tRNA(His) + 48 L-Isoleucyl-tRNA(Ile) + 93 L-Leucyl-tRNA(Leu) + 47 L-Lysine-tRNA (Lys) + 14 L-Methionyl-tRNA (Met) + 44 L-Phenylalanyl-tRNA(Phe) + 42 L-Prolyl-tRNA(Pro) + 62 L-Seryl-tRNA(Ser) + 27 L-Threonyl-tRNA(Thr) + 17 L-Tryptophanyl-tRNA(Trp) + 44 L-Valyl-tRNA(Val) + 63 L-Aspartyl-tRNA(Asp) + 59 L-Glutamyl-tRNA(Glu) → 3222 H+ + 3222 Phosphate + 1611 ADP + 1611 GDP + 27 tRNA(Tyr) + 39 tRNA(Ala) + 32 tRNA(Arg) + 42 tRNA(Asn) + 6 tRNA(Cys) + 27 tRNA(Gln) + 49 tRNA(Gly) + 23 tRNA(His) + 48 tRNA(Ile) + 93 tRNA(Leu) + 47 tRNA(Lys) + 14 tRNA(Met) + 44 tRNA(Phe) + 42 tRNA(Pro) + 62 tRNA(Ser) + 27 tRNA(Thr) + 17 tRNA(Trp) + 44 tRNA(Val) + 63 tRNA(Asp) + 59 tRNA (Glu) + PAS_chr1-1_0215_peptide in the cytoplasm. r_PAS_chr1-1_0215_peptide_translation, no gene assigned.
- PAS_chr1-1_0215_peptide → PAS_chr1-1_0215_translocate_1 in the cytoplasm. PAS_chr1-1_0215_Post_translation_PSTA_sec_RAC_complex, no gene assigned.
- H2O + ATP + PAS_chr1-1_0215_translocate_1 → H+ + Phosphate + ADP + PAS_chr1-1_0215_translocate_2 in the cytoplasm. PAS_chr1-1_0215_Post_translation_PSTA_sec_Ssa1_Ydj1_Snl1_complex, no gene assigned.
- PAS_chr1-1_0215_translocate_2 → PAS_chr1-1_0215_translocate_3 in the cytoplasm. PAS_chr1-1_0215_Post_translation_PSTA_sec_SEC61SEC63C_complex, no gene assigned.
- 6558 H2O + 3279 ATP + 3279 GTP + 62 L-Tyrosyl-tRNA(Tyr) + 111 L-Alanyl-tRNA(Ala) + 78 L-Arginyl-tRNA(Arg) + 76 L-Asparaginyl-tRNA(Asn) + 15 L-Cysteinyl-tRNA(Cys) + 51 L-Glutaminyl-tRNA(Gln) + 92 Glycyl-tRNA(Gly) + 16 L-Histidyl-tRNA(His) + 133 L-Isoleucyl-tRNA(Ile) + 182 L-Leucyl-tRNA(Leu) + 85 L-Lysine-tRNA (Lys) + 31 L-Methionyl-tRNA (Met) + 90 L-Phenylalanyl-tRNA(Phe) + 58 L-Prolyl-tRNA(Pro) + 155 L-Seryl-tRNA(Ser) + 85 L-Threonyl-tRNA(Thr) + 25 L-Tryptophanyl-tRNA(Trp) + 110 L-Valyl-tRNA(Val) + 94 L-Aspartyl-tRNA(Asp) + 90 L-Glutamyl-tRNA(Glu) → 6558 H+ + 6558 Phosphate + 3279 ADP + 3279 GDP + 62 tRNA(Tyr) + 111 tRNA(Ala) + 78 tRNA(Arg) + 76 tRNA(Asn) + 15 tRNA(Cys) + 51 tRNA(Gln) + 92 tRNA(Gly) + 16 tRNA(His) + 133 tRNA(Ile) + 182 tRNA(Leu) + 85 tRNA(Lys) + 31 tRNA(Met) + 90 tRNA(Phe) + 58 tRNA(Pro) + 155 tRNA(Ser) + 85 tRNA(Thr) + 25 tRNA(Trp) + 110 tRNA(Val) + 94 tRNA(Asp) + 90 tRNA (Glu) + PAS_chr1-1_0220_peptide in the cytoplasm. r_PAS_chr1-1_0220_peptide_translation, no gene assigned.
- PAS_chr1-1_0220_peptide → PAS_chr1-1_0220_translocate_1 in the cytoplasm. PAS_chr1-1_0220_Post_translation_PSTA_sec_RAC_complex, no gene assigned.
- H2O + ATP + PAS_chr1-1_0220_translocate_1 → H+ + Phosphate + ADP + PAS_chr1-1_0220_translocate_2 in the cytoplasm. PAS_chr1-1_0220_Post_translation_PSTA_sec_Ssa1_Ydj1_Snl1_complex, no gene assigned.
- PAS_chr1-1_0220_translocate_2 → PAS_chr1-1_0220_translocate_3 in the cytoplasm. PAS_chr1-1_0220_Post_translation_PSTA_sec_SEC61SEC63C_complex, no gene assigned.
- 2262 H2O + 1131 ATP + 1131 GTP + 23 L-Tyrosyl-tRNA(Tyr) + 29 L-Alanyl-tRNA(Ala) + 18 L-Arginyl-tRNA(Arg) + 20 L-Asparaginyl-tRNA(Asn) + 3 L-Cysteinyl-tRNA(Cys) + 13 L-Glutaminyl-tRNA(Gln) + 44 Glycyl-tRNA(Gly) + 10 L-Histidyl-tRNA(His) + 59 L-Isoleucyl-tRNA(Ile) + 70 L-Leucyl-tRNA(Leu) + 21 L-Lysine-tRNA (Lys) + 11 L-Methionyl-tRNA (Met) + 45 L-Phenylalanyl-tRNA(Phe) + 28 L-Prolyl-tRNA(Pro) + 54 L-Seryl-tRNA(Ser) + 17 L-Threonyl-tRNA(Thr) + 8 L-Tryptophanyl-tRNA(Trp) + 48 L-Valyl-tRNA(Val) + 17 L-Aspartyl-tRNA(Asp) + 27 L-Glutamyl-tRNA(Glu) → 2262 H+ + 2262 Phosphate + 1131 ADP + 1131 GDP + 23 tRNA(Tyr) + 29 tRNA(Ala) + 18 tRNA(Arg) + 20 tRNA(Asn) + 3 tRNA(Cys) + 13 tRNA(Gln) + 44 tRNA(Gly) + 10 tRNA(His) + 59 tRNA(Ile) + 70 tRNA(Leu) + 21 tRNA(Lys) + 11 tRNA(Met) + 45 tRNA(Phe) + 28 tRNA(Pro) + 54 tRNA(Ser) + 17 tRNA(Thr) + 8 tRNA(Trp) + 48 tRNA(Val) + 17 tRNA(Asp) + 27 tRNA (Glu) + PAS_chr1-1_0221_peptide in the cytoplasm. r_PAS_chr1-1_0221_peptide_translation, no gene assigned.
- 1754 H2O + 877 ATP + 877 GTP + 14 L-Tyrosyl-tRNA(Tyr) + 31 L-Alanyl-tRNA(Ala) + 19 L-Arginyl-tRNA(Arg) + 16 L-Asparaginyl-tRNA(Asn) + L-Cysteinyl-tRNA(Cys) + 17 L-Glutaminyl-tRNA(Gln) + 35 Glycyl-tRNA(Gly) + 8 L-Histidyl-tRNA(His) + 34 L-Isoleucyl-tRNA(Ile) + 38 L-Leucyl-tRNA(Leu) + 35 L-Lysine-tRNA (Lys) + 12 L-Methionyl-tRNA (Met) + 17 L-Phenylalanyl-tRNA(Phe) + 15 L-Prolyl-tRNA(Pro) + 28 L-Seryl-tRNA(Ser) + 30 L-Threonyl-tRNA(Thr) + 5 L-Tryptophanyl-tRNA(Trp) + 30 L-Valyl-tRNA(Val) + 30 L-Aspartyl-tRNA(Asp) + 23 L-Glutamyl-tRNA(Glu) → 1754 H+ + 1754 Phosphate + 877 ADP + 877 GDP + 14 tRNA(Tyr) + 31 tRNA(Ala) + 19 tRNA(Arg) + 16 tRNA(Asn) + tRNA(Cys) + 17 tRNA(Gln) + 35 tRNA(Gly) + 8 tRNA(His) + 34 tRNA(Ile) + 38 tRNA(Leu) + 35 tRNA(Lys) + 12 tRNA(Met) + 17 tRNA(Phe) + 15 tRNA(Pro) + 28 tRNA(Ser) + 30 tRNA(Thr) + 5 tRNA(Trp) + 30 tRNA(Val) + 30 tRNA(Asp) + 23 tRNA (Glu) + PAS_chr1-1_0233_peptide in the cytoplasm. r_PAS_chr1-1_0233_peptide_translation, no gene assigned.